Organism: Homo sapiens

Associated metabolites
TG(24:1(15Z)/18:3(6Z,9Z,12Z)/22:6(4Z,7Z,10Z,13Z,16Z,19Z)) (PMID 2833496, 22578199); TG(24:1(15Z)/18:3(6Z,9Z,12Z)/O-18:0) (PMID 2833496, 22578199); TG(24:1(15Z)/20:2n6/24:1(15Z)) (PMID 2833496, 22578199); TG(24:1(15Z)/20:2n6/18:2(9Z,12Z)) (PMID 2833496, 22578199); TG(24:1(15Z)/20:2n6/18:3(6Z,9Z,12Z)) (PMID 2833496, 22578199); TG(24:1(15Z)/20:2n6/20:2n6) (PMID 2833496, 22578199); TG(24:1(15Z)/20:2n6/20:3n6) (PMID 2833496, 22578199); TG(24:1(15Z)/20:2n6/20:4(5Z,8Z,11Z,14Z)) (PMID 2833496, 22578199); TG(24:1(15Z)/20:2n6/22:2(13Z,16Z)) (PMID 2833496, 22578199); TG(24:1(15Z)/20:2n6/22:4(7Z,10Z,13Z,16Z)) (PMID 2833496, 22578199); TG(24:1(15Z)/20:2n6/22:5(4Z,7Z,10Z,13Z,16Z)) (PMID 2833496, 22578199); TG(24:1(15Z)/20:2n6/18:3(9Z,12Z,15Z)) (PMID 2833496, 22578199); TG(24:1(15Z)/20:2n6/18:4(6Z,9Z,12Z,15Z)) (PMID 2833496, 22578199); TG(24:1(15Z)/20:2n6/20:4(8Z,11Z,14Z,17Z)) (PMID 2833496, 22578199); TG(24:1(15Z)/20:2n6/20:5(5Z,8Z,11Z,14Z,17Z)) (PMID 2833496, 22578199); TG(24:1(15Z)/20:2n6/22:5(7Z,10Z,13Z,16Z,19Z)) (PMID 2833496, 22578199); TG(24:1(15Z)/20:2n6/22:6(4Z,7Z,10Z,13Z,16Z,19Z)) (PMID 2833496, 22578199); TG(24:1(15Z)/20:2n6/O-18:0) (PMID 2833496, 22578199); TG(24:1(15Z)/20:3n6/24:1(15Z)) (PMID 2833496, 22578199); TG(24:1(15Z)/20:3n6/18:2(9Z,12Z)) (PMID 2833496, 22578199); TG(24:1(15Z)/20:3n6/18:3(6Z,9Z,12Z)) (PMID 2833496, 22578199); TG(24:1(15Z)/20:3n6/20:2n6) (PMID 2833496, 22578199); TG(24:1(15Z)/20:3n6/20:3n6) (PMID 2833496, 22578199); TG(24:1(15Z)/20:3n6/20:4(5Z,8Z,11Z,14Z)) (PMID 2833496, 22578199); TG(24:1(15Z)/20:3n6/22:2(13Z,16Z)) (PMID 2833496, 22578199); TG(24:1(15Z)/20:3n6/22:4(7Z,10Z,13Z,16Z)) (PMID 2833496, 22578199); TG(24:1(15Z)/20:3n6/22:5(4Z,7Z,10Z,13Z,16Z)) (PMID 2833496, 22578199); TG(24:1(15Z)/20:3n6/18:3(9Z,12Z,15Z)) (PMID 2833496, 22578199); TG(24:1(15Z)/20:3n6/18:4(6Z,9Z,12Z,15Z)) (PMID 2833496, 22578199); TG(24:1(15Z)/20:3n6/20:4(8Z,11Z,14Z,17Z)) (PMID 2833496, 22578199); TG(24:1(15Z)/20:3n6/20:5(5Z,8Z,11Z,14Z,17Z)) (PMID 2833496, 22578199); TG(24:1(15Z)/20:3n6/22:5(7Z,10Z,13Z,16Z,19Z)) (PMID 2833496, 22578199); TG(24:1(15Z)/20:3n6/22:6(4Z,7Z,10Z,13Z,16Z,19Z)) (PMID 2833496, 22578199); TG(24:1(15Z)/20:3n6/O-18:0) (PMID 2833496, 22578199); TG(24:1(15Z)/20:4(5Z,8Z,11Z,14Z)/24:1(15Z)) (PMID 2833496, 22578199); TG(24:1(15Z)/20:4(5Z,8Z,11Z,14Z)/18:2(9Z,12Z)) (PMID 2833496, 22578199); TG(24:1(15Z)/20:4(5Z,8Z,11Z,14Z)/18:3(6Z,9Z,12Z)) (PMID 2833496, 22578199); TG(24:1(15Z)/20:4(5Z,8Z,11Z,14Z)/20:2n6) (PMID 2833496, 22578199); TG(24:1(15Z)/20:4(5Z,8Z,11Z,14Z)/20:3n6) (PMID 2833496, 22578199); TG(24:1(15Z)/20:4(5Z,8Z,11Z,14Z)/20:4(5Z,8Z,11Z,14Z)) (PMID 2833496, 22578199); TG(24:1(15Z)/20:4(5Z,8Z,11Z,14Z)/22:2(13Z,16Z)) (PMID 2833496, 22578199); TG(24:1(15Z)/20:4(5Z,8Z,11Z,14Z)/22:4(7Z,10Z,13Z,16Z)) (PMID 2833496, 22578199); TG(24:1(15Z)/20:4(5Z,8Z,11Z,14Z)/22:5(4Z,7Z,10Z,13Z,16Z)) (PMID 2833496, 22578199); TG(24:1(15Z)/20:4(5Z,8Z,11Z,14Z)/18:3(9Z,12Z,15Z)) (PMID 2833496, 22578199); TG(24:1(15Z)/20:4(5Z,8Z,11Z,14Z)/18:4(6Z,9Z,12Z,15Z)) (PMID 2833496, 22578199); TG(24:1(15Z)/20:4(5Z,8Z,11Z,14Z)/20:4(8Z,11Z,14Z,17Z)) (PMID 2833496, 22578199); TG(24:1(15Z)/20:4(5Z,8Z,11Z,14Z)/20:5(5Z,8Z,11Z,14Z,17Z)) (PMID 2833496, 22578199); TG(24:1(15Z)/20:4(5Z,8Z,11Z,14Z)/22:5(7Z,10Z,13Z,16Z,19Z)) (PMID 2833496, 22578199); TG(24:1(15Z)/20:4(5Z,8Z,11Z,14Z)/22:6(4Z,7Z,10Z,13Z,16Z,19Z)) (PMID 2833496, 22578199); TG(24:1(15Z)/20:4(5Z,8Z,11Z,14Z)/O-18:0) (PMID 2833496, 22578199); TG(24:1(15Z)/22:2(13Z,16Z)/24:1(15Z)) (PMID 2833496, 22578199); TG(24:1(15Z)/22:2(13Z,16Z)/18:2(9Z,12Z)) (PMID 2833496, 22578199); TG(24:1(15Z)/22:2(13Z,16Z)/18:3(6Z,9Z,12Z)) (PMID 2833496, 22578199); TG(24:1(15Z)/22:2(13Z,16Z)/20:2n6) (PMID 2833496, 22578199); TG(24:1(15Z)/22:2(13Z,16Z)/20:3n6) (PMID 2833496, 22578199); TG(24:1(15Z)/22:2(13Z,16Z)/20:4(5Z,8Z,11Z,14Z)) (PMID 2833496, 22578199); TG(24:1(15Z)/22:2(13Z,16Z)/22:2(13Z,16Z)) (PMID 2833496, 22578199); TG(24:1(15Z)/22:2(13Z,16Z)/22:4(7Z,10Z,13Z,16Z)) (PMID 2833496, 22578199); TG(24:1(15Z)/22:2(13Z,16Z)/22:5(4Z,7Z,10Z,13Z,16Z)) (PMID 2833496, 22578199); TG(24:1(15Z)/22:2(13Z,16Z)/18:3(9Z,12Z,15Z)) (PMID 2833496, 22578199); TG(24:1(15Z)/22:2(13Z,16Z)/18:4(6Z,9Z,12Z,15Z)) (PMID 2833496, 22578199); TG(24:1(15Z)/22:2(13Z,16Z)/20:4(8Z,11Z,14Z,17Z)) (PMID 2833496, 22578199); TG(24:1(15Z)/22:2(13Z,16Z)/20:5(5Z,8Z,11Z,14Z,17Z)) (PMID 2833496, 22578199); TG(24:1(15Z)/22:2(13Z,16Z)/22:5(7Z,10Z,13Z,16Z,19Z)) (PMID 2833496, 22578199); TG(24:1(15Z)/22:2(13Z,16Z)/22:6(4Z,7Z,10Z,13Z,16Z,19Z)) (PMID 2833496, 22578199); TG(24:1(15Z)/22:2(13Z,16Z)/O-18:0) (PMID 2833496, 22578199); TG(24:1(15Z)/22:4(7Z,10Z,13Z,16Z)/24:1(15Z)) (PMID 2833496, 22578199); TG(24:1(15Z)/22:4(7Z,10Z,13Z,16Z)/18:2(9Z,12Z)) (PMID 2833496, 22578199); TG(24:1(15Z)/22:4(7Z,10Z,13Z,16Z)/18:3(6Z,9Z,12Z)) (PMID 2833496, 22578199); TG(24:1(15Z)/22:4(7Z,10Z,13Z,16Z)/20:2n6) (PMID 2833496, 22578199); TG(24:1(15Z)/22:4(7Z,10Z,13Z,16Z)/20:3n6) (PMID 2833496, 22578199); TG(24:1(15Z)/22:4(7Z,10Z,13Z,16Z)/20:4(5Z,8Z,11Z,14Z)) (PMID 2833496, 22578199); TG(24:1(15Z)/22:4(7Z,10Z,13Z,16Z)/22:2(13Z,16Z)) (PMID 2833496, 22578199); TG(24:1(15Z)/22:4(7Z,10Z,13Z,16Z)/22:4(7Z,10Z,13Z,16Z)) (PMID 2833496, 22578199); TG(24:1(15Z)/22:4(7Z,10Z,13Z,16Z)/22:5(4Z,7Z,10Z,13Z,16Z)) (PMID 2833496, 22578199); TG(24:1(15Z)/22:4(7Z,10Z,13Z,16Z)/18:3(9Z,12Z,15Z)) (PMID 2833496, 22578199); TG(24:1(15Z)/22:4(7Z,10Z,13Z,16Z)/18:4(6Z,9Z,12Z,15Z)) (PMID 2833496, 22578199); TG(24:1(15Z)/22:4(7Z,10Z,13Z,16Z)/20:4(8Z,11Z,14Z,17Z)) (PMID 2833496, 22578199); TG(24:1(15Z)/22:4(7Z,10Z,13Z,16Z)/20:5(5Z,8Z,11Z,14Z,17Z)) (PMID 2833496, 22578199); TG(24:1(15Z)/22:4(7Z,10Z,13Z,16Z)/22:5(7Z,10Z,13Z,16Z,19Z)) (PMID 2833496, 22578199); TG(24:1(15Z)/22:4(7Z,10Z,13Z,16Z)/22:6(4Z,7Z,10Z,13Z,16Z,19Z)) (PMID 2833496, 22578199); TG(24:1(15Z)/22:4(7Z,10Z,13Z,16Z)/O-18:0) (PMID 2833496, 22578199); TG(24:1(15Z)/22:5(4Z,7Z,10Z,13Z,16Z)/24:1(15Z)) (PMID 2833496, 22578199); TG(24:1(15Z)/22:5(4Z,7Z,10Z,13Z,16Z)/18:2(9Z,12Z)) (PMID 2833496, 22578199); TG(24:1(15Z)/22:5(4Z,7Z,10Z,13Z,16Z)/18:3(6Z,9Z,12Z)) (PMID 2833496, 22578199); TG(24:1(15Z)/22:5(4Z,7Z,10Z,13Z,16Z)/20:2n6) (PMID 2833496, 22578199); TG(24:1(15Z)/22:5(4Z,7Z,10Z,13Z,16Z)/20:3n6) (PMID 2833496, 22578199); TG(24:1(15Z)/22:5(4Z,7Z,10Z,13Z,16Z)/20:4(5Z,8Z,11Z,14Z)) (PMID 2833496, 22578199); TG(24:1(15Z)/22:5(4Z,7Z,10Z,13Z,16Z)/22:2(13Z,16Z)) (PMID 2833496, 22578199); TG(24:1(15Z)/22:5(4Z,7Z,10Z,13Z,16Z)/22:4(7Z,10Z,13Z,16Z)) (PMID 2833496, 22578199); TG(24:1(15Z)/22:5(4Z,7Z,10Z,13Z,16Z)/22:5(4Z,7Z,10Z,13Z,16Z)) (PMID 2833496, 22578199); TG(24:1(15Z)/22:5(4Z,7Z,10Z,13Z,16Z)/18:3(9Z,12Z,15Z)) (PMID 2833496, 22578199); TG(24:1(15Z)/22:5(4Z,7Z,10Z,13Z,16Z)/18:4(6Z,9Z,12Z,15Z)) (PMID 2833496, 22578199); TG(24:1(15Z)/22:5(4Z,7Z,10Z,13Z,16Z)/20:4(8Z,11Z,14Z,17Z)) (PMID 2833496, 22578199); TG(24:1(15Z)/22:5(4Z,7Z,10Z,13Z,16Z)/20:5(5Z,8Z,11Z,14Z,17Z)) (PMID 2833496, 22578199); TG(24:1(15Z)/22:5(4Z,7Z,10Z,13Z,16Z)/22:5(7Z,10Z,13Z,16Z,19Z)) (PMID 2833496, 22578199); TG(24:1(15Z)/22:5(4Z,7Z,10Z,13Z,16Z)/22:6(4Z,7Z,10Z,13Z,16Z,19Z)) (PMID 2833496, 22578199); TG(24:1(15Z)/22:5(4Z,7Z,10Z,13Z,16Z)/O-18:0) (PMID 2833496, 22578199); TG(24:1(15Z)/18:3(9Z,12Z,15Z)/24:1(15Z)) (PMID 2833496, 22578199); TG(24:1(15Z)/18:3(9Z,12Z,15Z)/18:2(9Z,12Z)) (PMID 2833496, 22578199); TG(24:1(15Z)/18:3(9Z,12Z,15Z)/18:3(6Z,9Z,12Z)) (PMID 2833496, 22578199); TG(24:1(15Z)/18:3(9Z,12Z,15Z)/20:2n6) (PMID 2833496, 22578199); TG(24:1(15Z)/18:3(9Z,12Z,15Z)/20:3n6) (PMID 2833496, 22578199); TG(24:1(15Z)/18:3(9Z,12Z,15Z)/20:4(5Z,8Z,11Z,14Z)) (PMID 2833496, 22578199); TG(24:1(15Z)/18:3(9Z,12Z,15Z)/22:2(13Z,16Z)) (PMID 2833496, 22578199); TG(24:1(15Z)/18:3(9Z,12Z,15Z)/22:4(7Z,10Z,13Z,16Z)) (PMID 2833496, 22578199); TG(24:1(15Z)/18:3(9Z,12Z,15Z)/22:5(4Z,7Z,10Z,13Z,16Z)) (PMID 2833496, 22578199); TG(24:1(15Z)/18:3(9Z,12Z,15Z)/18:3(9Z,12Z,15Z)) (PMID 2833496, 22578199); TG(24:1(15Z)/18:3(9Z,12Z,15Z)/18:4(6Z,9Z,12Z,15Z)) (PMID 2833496, 22578199); TG(24:1(15Z)/18:3(9Z,12Z,15Z)/20:4(8Z,11Z,14Z,17Z)) (PMID 2833496, 22578199); TG(24:1(15Z)/18:3(9Z,12Z,15Z)/20:5(5Z,8Z,11Z,14Z,17Z)) (PMID 2833496, 22578199); TG(24:1(15Z)/18:3(9Z,12Z,15Z)/22:5(7Z,10Z,13Z,16Z,19Z)) (PMID 2833496, 22578199); TG(24:1(15Z)/18:3(9Z,12Z,15Z)/22:6(4Z,7Z,10Z,13Z,16Z,19Z)) (PMID 2833496, 22578199); TG(24:1(15Z)/18:3(9Z,12Z,15Z)/O-18:0) (PMID 2833496, 22578199); TG(24:1(15Z)/18:4(6Z,9Z,12Z,15Z)/24:1(15Z)) (PMID 2833496, 22578199); TG(24:1(15Z)/18:4(6Z,9Z,12Z,15Z)/18:2(9Z,12Z)) (PMID 2833496, 22578199); TG(24:1(15Z)/18:4(6Z,9Z,12Z,15Z)/18:3(6Z,9Z,12Z)) (PMID 2833496, 22578199); TG(24:1(15Z)/18:4(6Z,9Z,12Z,15Z)/20:2n6) (PMID 2833496, 22578199); TG(24:1(15Z)/18:4(6Z,9Z,12Z,15Z)/20:3n6) (PMID 2833496, 22578199); TG(24:1(15Z)/18:4(6Z,9Z,12Z,15Z)/20:4(5Z,8Z,11Z,14Z)) (PMID 2833496, 22578199); TG(24:1(15Z)/18:4(6Z,9Z,12Z,15Z)/22:2(13Z,16Z)) (PMID 2833496, 22578199); TG(24:1(15Z)/18:4(6Z,9Z,12Z,15Z)/22:4(7Z,10Z,13Z,16Z)) (PMID 2833496, 22578199); TG(24:1(15Z)/18:4(6Z,9Z,12Z,15Z)/22:5(4Z,7Z,10Z,13Z,16Z)) (PMID 2833496, 22578199); TG(24:1(15Z)/18:4(6Z,9Z,12Z,15Z)/18:3(9Z,12Z,15Z)) (PMID 2833496, 22578199); TG(24:1(15Z)/18:4(6Z,9Z,12Z,15Z)/18:4(6Z,9Z,12Z,15Z)) (PMID 2833496, 22578199); TG(24:1(15Z)/18:4(6Z,9Z,12Z,15Z)/20:4(8Z,11Z,14Z,17Z)) (PMID 2833496, 22578199); TG(24:1(15Z)/18:4(6Z,9Z,12Z,15Z)/20:5(5Z,8Z,11Z,14Z,17Z)) (PMID 2833496, 22578199); TG(24:1(15Z)/18:4(6Z,9Z,12Z,15Z)/22:5(7Z,10Z,13Z,16Z,19Z)) (PMID 2833496, 22578199); TG(24:1(15Z)/18:4(6Z,9Z,12Z,15Z)/22:6(4Z,7Z,10Z,13Z,16Z,19Z)) (PMID 2833496, 22578199); TG(24:1(15Z)/18:4(6Z,9Z,12Z,15Z)/O-18:0) (PMID 2833496, 22578199); TG(24:1(15Z)/20:4(8Z,11Z,14Z,17Z)/24:1(15Z)) (PMID 2833496, 22578199); TG(24:1(15Z)/20:4(8Z,11Z,14Z,17Z)/18:2(9Z,12Z)) (PMID 2833496, 22578199); TG(24:1(15Z)/20:4(8Z,11Z,14Z,17Z)/18:3(6Z,9Z,12Z)) (PMID 2833496, 22578199); TG(24:1(15Z)/20:4(8Z,11Z,14Z,17Z)/20:2n6) (PMID 2833496, 22578199); TG(24:1(15Z)/20:4(8Z,11Z,14Z,17Z)/20:3n6) (PMID 2833496, 22578199); TG(24:1(15Z)/20:4(8Z,11Z,14Z,17Z)/20:4(5Z,8Z,11Z,14Z)) (PMID 2833496, 22578199); TG(24:1(15Z)/20:4(8Z,11Z,14Z,17Z)/22:2(13Z,16Z)) (PMID 2833496, 22578199); TG(24:1(15Z)/20:4(8Z,11Z,14Z,17Z)/22:4(7Z,10Z,13Z,16Z)) (PMID 2833496, 22578199); TG(24:1(15Z)/20:4(8Z,11Z,14Z,17Z)/22:5(4Z,7Z,10Z,13Z,16Z)) (PMID 2833496, 22578199); TG(24:1(15Z)/20:4(8Z,11Z,14Z,17Z)/18:3(9Z,12Z,15Z)) (PMID 2833496, 22578199); TG(24:1(15Z)/20:4(8Z,11Z,14Z,17Z)/18:4(6Z,9Z,12Z,15Z)) (PMID 2833496, 22578199); TG(24:1(15Z)/20:4(8Z,11Z,14Z,17Z)/20:4(8Z,11Z,14Z,17Z)) (PMID 2833496, 22578199); TG(24:1(15Z)/20:4(8Z,11Z,14Z,17Z)/20:5(5Z,8Z,11Z,14Z,17Z)) (PMID 2833496, 22578199); TG(24:1(15Z)/20:4(8Z,11Z,14Z,17Z)/22:5(7Z,10Z,13Z,16Z,19Z)) (PMID 2833496, 22578199); TG(24:1(15Z)/20:4(8Z,11Z,14Z,17Z)/22:6(4Z,7Z,10Z,13Z,16Z,19Z)) (PMID 2833496, 22578199); TG(24:1(15Z)/20:4(8Z,11Z,14Z,17Z)/O-18:0) (PMID 2833496, 22578199); TG(24:1(15Z)/20:5(5Z,8Z,11Z,14Z,17Z)/24:1(15Z)) (PMID 2833496, 22578199); TG(24:1(15Z)/20:5(5Z,8Z,11Z,14Z,17Z)/18:2(9Z,12Z)) (PMID 2833496, 22578199); TG(24:1(15Z)/20:5(5Z,8Z,11Z,14Z,17Z)/18:3(6Z,9Z,12Z)) (PMID 2833496, 22578199); TG(24:1(15Z)/20:5(5Z,8Z,11Z,14Z,17Z)/20:2n6) (PMID 2833496, 22578199); TG(24:1(15Z)/20:5(5Z,8Z,11Z,14Z,17Z)/20:3n6) (PMID 2833496, 22578199); TG(24:1(15Z)/20:5(5Z,8Z,11Z,14Z,17Z)/20:4(5Z,8Z,11Z,14Z)) (PMID 2833496, 22578199); TG(24:1(15Z)/20:5(5Z,8Z,11Z,14Z,17Z)/22:2(13Z,16Z)) (PMID 2833496, 22578199); TG(24:1(15Z)/20:5(5Z,8Z,11Z,14Z,17Z)/22:4(7Z,10Z,13Z,16Z)) (PMID 2833496, 22578199); TG(24:1(15Z)/20:5(5Z,8Z,11Z,14Z,17Z)/22:5(4Z,7Z,10Z,13Z,16Z)) (PMID 2833496, 22578199); TG(24:1(15Z)/20:5(5Z,8Z,11Z,14Z,17Z)/18:3(9Z,12Z,15Z)) (PMID 2833496, 22578199); TG(24:1(15Z)/20:5(5Z,8Z,11Z,14Z,17Z)/18:4(6Z,9Z,12Z,15Z)) (PMID 2833496, 22578199); TG(24:1(15Z)/20:5(5Z,8Z,11Z,14Z,17Z)/20:4(8Z,11Z,14Z,17Z)) (PMID 2833496, 22578199); TG(24:1(15Z)/20:5(5Z,8Z,11Z,14Z,17Z)/20:5(5Z,8Z,11Z,14Z,17Z)) (PMID 2833496, 22578199); TG(24:1(15Z)/20:5(5Z,8Z,11Z,14Z,17Z)/22:5(7Z,10Z,13Z,16Z,19Z)) (PMID 2833496, 22578199); TG(24:1(15Z)/20:5(5Z,8Z,11Z,14Z,17Z)/22:6(4Z,7Z,10Z,13Z,16Z,19Z)) (PMID 2833496, 22578199); TG(24:1(15Z)/20:5(5Z,8Z,11Z,14Z,17Z)/O-18:0) (PMID 2833496, 22578199); TG(24:1(15Z)/22:5(7Z,10Z,13Z,16Z,19Z)/24:1(15Z)) (PMID 2833496, 22578199); TG(24:1(15Z)/22:5(7Z,10Z,13Z,16Z,19Z)/18:2(9Z,12Z)) (PMID 2833496, 22578199); TG(24:1(15Z)/22:5(7Z,10Z,13Z,16Z,19Z)/18:3(6Z,9Z,12Z)) (PMID 2833496, 22578199); TG(24:1(15Z)/22:5(7Z,10Z,13Z,16Z,19Z)/20:2n6) (PMID 2833496, 22578199); TG(24:1(15Z)/22:5(7Z,10Z,13Z,16Z,19Z)/20:3n6) (PMID 2833496, 22578199); TG(24:1(15Z)/22:5(7Z,10Z,13Z,16Z,19Z)/20:4(5Z,8Z,11Z,14Z)) (PMID 2833496, 22578199); TG(24:1(15Z)/22:5(7Z,10Z,13Z,16Z,19Z)/22:2(13Z,16Z)) (PMID 2833496, 22578199); TG(24:1(15Z)/22:5(7Z,10Z,13Z,16Z,19Z)/22:4(7Z,10Z,13Z,16Z)) (PMID 2833496, 22578199); TG(24:1(15Z)/22:5(7Z,10Z,13Z,16Z,19Z)/22:5(4Z,7Z,10Z,13Z,16Z)) (PMID 2833496, 22578199); TG(24:1(15Z)/22:5(7Z,10Z,13Z,16Z,19Z)/18:3(9Z,12Z,15Z)) (PMID 2833496, 22578199); TG(24:1(15Z)/22:5(7Z,10Z,13Z,16Z,19Z)/18:4(6Z,9Z,12Z,15Z)) (PMID 2833496, 22578199); TG(24:1(15Z)/22:5(7Z,10Z,13Z,16Z,19Z)/20:4(8Z,11Z,14Z,17Z)) (PMID 2833496, 22578199); TG(24:1(15Z)/22:5(7Z,10Z,13Z,16Z,19Z)/20:5(5Z,8Z,11Z,14Z,17Z)) (PMID 2833496, 22578199); TG(24:1(15Z)/22:5(7Z,10Z,13Z,16Z,19Z)/22:5(7Z,10Z,13Z,16Z,19Z)) (PMID 2833496, 22578199); TG(24:1(15Z)/22:5(7Z,10Z,13Z,16Z,19Z)/22:6(4Z,7Z,10Z,13Z,16Z,19Z)) (PMID 2833496, 22578199); TG(24:1(15Z)/22:5(7Z,10Z,13Z,16Z,19Z)/O-18:0) (PMID 2833496, 22578199); TG(24:1(15Z)/22:6(4Z,7Z,10Z,13Z,16Z,19Z)/24:1(15Z)) (PMID 2833496, 22578199); TG(24:1(15Z)/22:6(4Z,7Z,10Z,13Z,16Z,19Z)/18:2(9Z,12Z)) (PMID 2833496, 22578199); TG(24:1(15Z)/22:6(4Z,7Z,10Z,13Z,16Z,19Z)/18:3(6Z,9Z,12Z)) (PMID 2833496, 22578199); TG(24:1(15Z)/22:6(4Z,7Z,10Z,13Z,16Z,19Z)/20:2n6) (PMID 2833496, 22578199); TG(24:1(15Z)/22:6(4Z,7Z,10Z,13Z,16Z,19Z)/20:3n6) (PMID 2833496, 22578199); TG(24:1(15Z)/22:6(4Z,7Z,10Z,13Z,16Z,19Z)/20:4(5Z,8Z,11Z,14Z)) (PMID 2833496, 22578199); TG(24:1(15Z)/22:6(4Z,7Z,10Z,13Z,16Z,19Z)/22:2(13Z,16Z)) (PMID 2833496, 22578199); TG(24:1(15Z)/22:6(4Z,7Z,10Z,13Z,16Z,19Z)/22:4(7Z,10Z,13Z,16Z)) (PMID 2833496, 22578199); TG(24:1(15Z)/22:6(4Z,7Z,10Z,13Z,16Z,19Z)/22:5(4Z,7Z,10Z,13Z,16Z)) (PMID 2833496, 22578199); TG(24:1(15Z)/22:6(4Z,7Z,10Z,13Z,16Z,19Z)/18:3(9Z,12Z,15Z)) (PMID 2833496, 22578199); TG(24:1(15Z)/22:6(4Z,7Z,10Z,13Z,16Z,19Z)/18:4(6Z,9Z,12Z,15Z)) (PMID 2833496, 22578199); TG(24:1(15Z)/22:6(4Z,7Z,10Z,13Z,16Z,19Z)/20:4(8Z,11Z,14Z,17Z)) (PMID 2833496, 22578199); TG(24:1(15Z)/22:6(4Z,7Z,10Z,13Z,16Z,19Z)/20:5(5Z,8Z,11Z,14Z,17Z)) (PMID 2833496, 22578199); TG(24:1(15Z)/22:6(4Z,7Z,10Z,13Z,16Z,19Z)/22:5(7Z,10Z,13Z,16Z,19Z)) (PMID 2833496, 22578199); TG(24:1(15Z)/22:6(4Z,7Z,10Z,13Z,16Z,19Z)/22:6(4Z,7Z,10Z,13Z,16Z,19Z)) (PMID 2833496, 22578199); TG(24:1(15Z)/22:6(4Z,7Z,10Z,13Z,16Z,19Z)/O-18:0) (PMID 2833496, 22578199); TG(24:1(15Z)/O-18:0/24:1(15Z)) (PMID 2833496, 22578199); TG(24:1(15Z)/O-18:0/18:2(9Z,12Z)) (PMID 2833496, 22578199); TG(24:1(15Z)/O-18:0/18:3(6Z,9Z,12Z)) (PMID 2833496, 22578199); TG(24:1(15Z)/O-18:0/20:2n6) (PMID 2833496, 22578199); TG(24:1(15Z)/O-18:0/20:3n6) (PMID 2833496, 22578199); TG(24:1(15Z)/O-18:0/20:4(5Z,8Z,11Z,14Z)) (PMID 2833496, 22578199); TG(24:1(15Z)/O-18:0/22:2(13Z,16Z)) (PMID 2833496, 22578199); TG(24:1(15Z)/O-18:0/22:4(7Z,10Z,13Z,16Z)) (PMID 2833496, 22578199); TG(24:1(15Z)/O-18:0/22:5(4Z,7Z,10Z,13Z,16Z)) (PMID 2833496, 22578199); TG(24:1(15Z)/O-18:0/18:3(9Z,12Z,15Z)) (PMID 2833496, 22578199); TG(24:1(15Z)/O-18:0/18:4(6Z,9Z,12Z,15Z)) (PMID 2833496, 22578199); TG(24:1(15Z)/O-18:0/20:4(8Z,11Z,14Z,17Z)) (PMID 2833496, 22578199); TG(24:1(15Z)/O-18:0/20:5(5Z,8Z,11Z,14Z,17Z)) (PMID 2833496, 22578199); TG(24:1(15Z)/O-18:0/22:5(7Z,10Z,13Z,16Z,19Z)) (PMID 2833496, 22578199); TG(24:1(15Z)/O-18:0/22:6(4Z,7Z,10Z,13Z,16Z,19Z)) (PMID 2833496, 22578199); TG(18:2(9Z,12Z)/14:0/18:3(6Z,9Z,12Z)) (PMID 2833496, 22578199); TG(18:2(9Z,12Z)/14:0/20:2n6) (PMID 2833496, 22578199); TG(18:2(9Z,12Z)/14:0/20:3n6) (PMID 2833496, 22578199); TG(18:2(9Z,12Z)/14:0/22:2(13Z,16Z)) (PMID 2833496, 22578199); TG(18:2(9Z,12Z)/14:0/22:4(7Z,10Z,13Z,16Z)) (PMID 2833496, 22578199); TG(18:2(9Z,12Z)/14:0/22:5(4Z,7Z,10Z,13Z,16Z)) (PMID 2833496, 22578199); TG(18:2(9Z,12Z)/14:0/18:4(6Z,9Z,12Z,15Z)) (PMID 2833496, 22578199); TG(18:2(9Z,12Z)/14:0/20:4(8Z,11Z,14Z,17Z)) (PMID 2833496, 22578199); TG(18:2(9Z,12Z)/14:0/20:5(5Z,8Z,11Z,14Z,17Z)) (PMID 2833496, 22578199); TG(18:2(9Z,12Z)/14:0/22:5(7Z,10Z,13Z,16Z,19Z)) (PMID 2833496, 22578199); TG(18:2(9Z,12Z)/14:0/22:6(4Z,7Z,10Z,13Z,16Z,19Z)) (PMID 2833496, 22578199); TG(18:2(9Z,12Z)/14:0/O-18:0) (PMID 2833496, 22578199); TG(18:2(9Z,12Z)/15:0/18:2(9Z,12Z)) (PMID 2833496, 22578199); TG(18:2(9Z,12Z)/15:0/18:3(6Z,9Z,12Z)) (PMID 2833496, 22578199); TG(18:2(9Z,12Z)/15:0/20:2n6) (PMID 2833496, 22578199); TG(18:2(9Z,12Z)/15:0/20:3n6) (PMID 2833496, 22578199); TG(18:2(9Z,12Z)/15:0/20:4(5Z,8Z,11Z,14Z)) (PMID 2833496, 22578199); TG(18:2(9Z,12Z)/15:0/22:2(13Z,16Z)) (PMID 2833496, 22578199); TG(18:2(9Z,12Z)/15:0/22:4(7Z,10Z,13Z,16Z)) (PMID 2833496, 22578199); TG(18:2(9Z,12Z)/15:0/22:5(4Z,7Z,10Z,13Z,16Z)) (PMID 2833496, 22578199); TG(18:2(9Z,12Z)/15:0/18:3(9Z,12Z,15Z)) (PMID 2833496, 22578199); TG(18:2(9Z,12Z)/15:0/18:4(6Z,9Z,12Z,15Z)) (PMID 2833496, 22578199); TG(18:2(9Z,12Z)/15:0/20:4(8Z,11Z,14Z,17Z)) (PMID 2833496, 22578199); TG(18:2(9Z,12Z)/15:0/20:5(5Z,8Z,11Z,14Z,17Z)) (PMID 2833496, 22578199); TG(18:2(9Z,12Z)/15:0/22:5(7Z,10Z,13Z,16Z,19Z)) (PMID 2833496, 22578199); TG(18:2(9Z,12Z)/15:0/22:6(4Z,7Z,10Z,13Z,16Z,19Z)) (PMID 2833496, 22578199); TG(18:2(9Z,12Z)/15:0/O-18:0) (PMID 2833496, 22578199); TG(18:2(9Z,12Z)/16:0/18:2(9Z,12Z)) (PMID 2833496, 22578199); TG(18:2(9Z,12Z)/16:0/18:3(6Z,9Z,12Z)) (PMID 2833496, 22578199); TG(18:2(9Z,12Z)/16:0/20:3n6) (PMID 2833496, 22578199); TG(18:2(9Z,12Z)/16:0/20:4(5Z,8Z,11Z,14Z)) (PMID 2833496, 22578199); TG(18:2(9Z,12Z)/16:0/22:2(13Z,16Z)) (PMID 2833496, 22578199); TG(18:2(9Z,12Z)/16:0/22:4(7Z,10Z,13Z,16Z)) (PMID 2833496, 22578199); TG(18:2(9Z,12Z)/16:0/22:5(4Z,7Z,10Z,13Z,16Z)) (PMID 2833496, 22578199); TG(18:2(9Z,12Z)/16:0/18:4(6Z,9Z,12Z,15Z)) (PMID 2833496, 22578199); TG(18:2(9Z,12Z)/16:0/20:4(8Z,11Z,14Z,17Z)) (PMID 2833496, 22578199); TG(18:2(9Z,12Z)/16:0/O-18:0) (PMID 2833496, 22578199); TG(18:2(9Z,12Z)/18:0/18:2(9Z,12Z)) (PMID 2833496, 22578199); TG(18:2(9Z,12Z)/18:0/18:3(6Z,9Z,12Z)) (PMID 2833496, 22578199); TG(18:2(9Z,12Z)/18:0/20:2n6) (PMID 2833496, 22578199); TG(18:2(9Z,12Z)/18:0/20:3n6) (PMID 2833496, 22578199); TG(18:2(9Z,12Z)/18:0/20:4(5Z,8Z,11Z,14Z)) (PMID 2833496, 22578199); TG(18:2(9Z,12Z)/18:0/22:2(13Z,16Z)) (PMID 2833496, 22578199); TG(18:2(9Z,12Z)/18:0/22:4(7Z,10Z,13Z,16Z)) (PMID 2833496, 22578199); TG(18:2(9Z,12Z)/18:0/22:5(4Z,7Z,10Z,13Z,16Z)) (PMID 2833496, 22578199); TG(18:2(9Z,12Z)/18:0/18:4(6Z,9Z,12Z,15Z)) (PMID 2833496, 22578199); TG(18:2(9Z,12Z)/18:0/20:4(8Z,11Z,14Z,17Z)) (PMID 2833496, 22578199); TG(18:2(9Z,12Z)/18:0/20:5(5Z,8Z,11Z,14Z,17Z)) (PMID 2833496, 22578199); TG(18:2(9Z,12Z)/18:0/22:5(7Z,10Z,13Z,16Z,19Z)) (PMID 2833496, 22578199); TG(18:2(9Z,12Z)/18:0/O-18:0) (PMID 2833496, 22578199); TG(18:2(9Z,12Z)/20:0/18:2(9Z,12Z)) (PMID 2833496, 22578199); TG(18:2(9Z,12Z)/20:0/18:3(6Z,9Z,12Z)) (PMID 2833496, 22578199); TG(18:2(9Z,12Z)/20:0/20:2n6) (PMID 2833496, 22578199); TG(18:2(9Z,12Z)/20:0/20:3n6) (PMID 2833496, 22578199); TG(18:2(9Z,12Z)/20:0/22:2(13Z,16Z)) (PMID 2833496, 22578199); TG(18:2(9Z,12Z)/20:0/22:4(7Z,10Z,13Z,16Z)) (PMID 2833496, 22578199); TG(18:2(9Z,12Z)/20:0/22:5(4Z,7Z,10Z,13Z,16Z)) (PMID 2833496, 22578199); TG(18:2(9Z,12Z)/20:0/18:3(9Z,12Z,15Z)) (PMID 2833496, 22578199); TG(18:2(9Z,12Z)/20:0/18:4(6Z,9Z,12Z,15Z)) (PMID 2833496, 22578199); TG(18:2(9Z,12Z)/20:0/20:4(8Z,11Z,14Z,17Z)) (PMID 2833496, 22578199); TG(18:2(9Z,12Z)/20:0/20:5(5Z,8Z,11Z,14Z,17Z)) (PMID 2833496, 22578199); TG(18:2(9Z,12Z)/20:0/22:5(7Z,10Z,13Z,16Z,19Z)) (PMID 2833496, 22578199); TG(18:2(9Z,12Z)/20:0/22:6(4Z,7Z,10Z,13Z,16Z,19Z)) (PMID 2833496, 22578199); TG(18:2(9Z,12Z)/20:0/O-18:0) (PMID 2833496, 22578199); TG(18:2(9Z,12Z)/22:0/18:2(9Z,12Z)) (PMID 2833496, 22578199); TG(18:2(9Z,12Z)/22:0/18:3(6Z,9Z,12Z)) (PMID 2833496, 22578199); TG(18:2(9Z,12Z)/22:0/20:2n6) (PMID 2833496, 22578199); TG(18:2(9Z,12Z)/22:0/20:3n6) (PMID 2833496, 22578199); TG(18:2(9Z,12Z)/22:0/20:4(5Z,8Z,11Z,14Z)) (PMID 2833496, 22578199); TG(18:2(9Z,12Z)/22:0/22:2(13Z,16Z)) (PMID 2833496, 22578199); TG(18:2(9Z,12Z)/22:0/22:4(7Z,10Z,13Z,16Z)) (PMID 2833496, 22578199); TG(18:2(9Z,12Z)/22:0/22:5(4Z,7Z,10Z,13Z,16Z)) (PMID 2833496, 22578199); TG(18:2(9Z,12Z)/22:0/18:3(9Z,12Z,15Z)) (PMID 2833496, 22578199); TG(18:2(9Z,12Z)/22:0/18:4(6Z,9Z,12Z,15Z)) (PMID 2833496, 22578199); TG(18:2(9Z,12Z)/22:0/20:4(8Z,11Z,14Z,17Z)) (PMID 2833496, 22578199); TG(18:2(9Z,12Z)/22:0/20:5(5Z,8Z,11Z,14Z,17Z)) (PMID 2833496, 22578199); TG(18:2(9Z,12Z)/22:0/22:5(7Z,10Z,13Z,16Z,19Z)) (PMID 2833496, 22578199); TG(18:2(9Z,12Z)/22:0/22:6(4Z,7Z,10Z,13Z,16Z,19Z)) (PMID 2833496, 22578199); TG(18:2(9Z,12Z)/22:0/O-18:0) (PMID 2833496, 22578199); TG(18:2(9Z,12Z)/24:0/18:2(9Z,12Z)) (PMID 2833496, 22578199); TG(18:2(9Z,12Z)/24:0/18:3(6Z,9Z,12Z)) (PMID 2833496, 22578199); TG(18:2(9Z,12Z)/24:0/20:2n6) (PMID 2833496, 22578199); TG(18:2(9Z,12Z)/24:0/20:3n6) (PMID 2833496, 22578199); TG(18:2(9Z,12Z)/24:0/20:4(5Z,8Z,11Z,14Z)) (PMID 2833496, 22578199); TG(18:2(9Z,12Z)/24:0/22:2(13Z,16Z)) (PMID 2833496, 22578199); TG(18:2(9Z,12Z)/24:0/22:4(7Z,10Z,13Z,16Z)) (PMID 2833496, 22578199); TG(18:2(9Z,12Z)/24:0/22:5(4Z,7Z,10Z,13Z,16Z)) (PMID 2833496, 22578199); TG(18:2(9Z,12Z)/24:0/18:3(9Z,12Z,15Z)) (PMID 2833496, 22578199); TG(18:2(9Z,12Z)/24:0/18:4(6Z,9Z,12Z,15Z)) (PMID 2833496, 22578199); TG(18:2(9Z,12Z)/24:0/20:4(8Z,11Z,14Z,17Z)) (PMID 2833496, 22578199); TG(18:2(9Z,12Z)/24:0/20:5(5Z,8Z,11Z,14Z,17Z)) (PMID 2833496, 22578199); TG(18:2(9Z,12Z)/24:0/22:5(7Z,10Z,13Z,16Z,19Z)) (PMID 2833496, 22578199); TG(18:2(9Z,12Z)/24:0/22:6(4Z,7Z,10Z,13Z,16Z,19Z)) (PMID 2833496, 22578199); TG(18:2(9Z,12Z)/24:0/O-18:0) (PMID 2833496, 22578199); TG(18:2(9Z,12Z)/14:1(9Z)/18:2(9Z,12Z)) (PMID 2833496, 22578199); TG(18:2(9Z,12Z)/14:1(9Z)/18:3(6Z,9Z,12Z)) (PMID 2833496, 22578199); TG(18:2(9Z,12Z)/14:1(9Z)/20:2n6) (PMID 2833496, 22578199); TG(18:2(9Z,12Z)/14:1(9Z)/20:3n6) (PMID 2833496, 22578199); TG(18:2(9Z,12Z)/14:1(9Z)/20:4(5Z,8Z,11Z,14Z)) (PMID 2833496, 22578199); TG(18:2(9Z,12Z)/14:1(9Z)/22:2(13Z,16Z)) (PMID 2833496, 22578199); TG(18:2(9Z,12Z)/14:1(9Z)/22:4(7Z,10Z,13Z,16Z)) (PMID 2833496, 22578199); TG(18:2(9Z,12Z)/14:1(9Z)/22:5(4Z,7Z,10Z,13Z,16Z)) (PMID 2833496, 22578199); TG(18:2(9Z,12Z)/14:1(9Z)/18:3(9Z,12Z,15Z)) (PMID 2833496, 22578199); TG(18:2(9Z,12Z)/14:1(9Z)/18:4(6Z,9Z,12Z,15Z)) (PMID 2833496, 22578199); TG(18:2(9Z,12Z)/14:1(9Z)/20:4(8Z,11Z,14Z,17Z)) (PMID 2833496, 22578199); TG(18:2(9Z,12Z)/14:1(9Z)/20:5(5Z,8Z,11Z,14Z,17Z)) (PMID 2833496, 22578199); TG(18:2(9Z,12Z)/14:1(9Z)/22:5(7Z,10Z,13Z,16Z,19Z)) (PMID 2833496, 22578199); TG(18:2(9Z,12Z)/14:1(9Z)/22:6(4Z,7Z,10Z,13Z,16Z,19Z)) (PMID 2833496, 22578199); TG(18:2(9Z,12Z)/14:1(9Z)/O-18:0) (PMID 2833496, 22578199); TG(18:2(9Z,12Z)/16:1(9Z)/18:2(9Z,12Z)) (PMID 2833496, 22578199); TG(18:2(9Z,12Z)/16:1(9Z)/18:3(6Z,9Z,12Z)) (PMID 2833496, 22578199)

Protein: Cholesteryl ester transfer protein (gene CETP, UniProt P11597, HMDBP01622, locus 16q21); also called Lipid transfer protein I (part 29 of 41)